Glyoxylate Metabolism in Escherichia coli (genome 562.61490)
Subsystem of BiGGr 562_61490, a genome-scale metabolic model of Escherichia coli (genome 562.61490). It holds 5 reactions and 4 genes.
The model file names no subsystems; reactions are grouped by the subsystem or pathway that their identifiers have in BiGG, VMH, KEGG or MetaCyc, so a group may be only a fragment of its pathway.

- ATP(4-) + D-glycerate -> 3-phosphonato-D-glycerate(3-) + ADP(3-) + hydron in the cytosol. glycerate kinase (EC 2.7.1.31), encoded by OHNDLNHM_02980.
- 2 glyoxylate + hydron -> 2-hydroxy-3-oxopropanoate + CO2 in the cytosol. glyoxalate carboligase (EC 4.1.1.47), encoded by OHNDLNHM_02987.
- glyoxylate + hydron + NADH(2-) -> glycolate + NAD(1-) in the cytosol. Glycolate dehydrogenase (NAD) (EC 1.1.1.26, 1.1.1.29, 1.1.1.79), encoded by OHNDLNHM_04363 or OHNDLNHM_02475.
- glyoxylate + hydron + NADPH(4-) -> glycolate + NADP(3-) in the cytosol. Glycolate dehydrogenase (NADP) (EC 1.1.1.79), encoded by OHNDLNHM_02475 or OHNDLNHM_04363.
- dehydroglycinate + H2O + hydron -> glyoxylate + ammonium in the cytosol. Dehydroglycine Hydratase, spontaneous (no gene).

Genes: OHNDLNHM_02987, OHNDLNHM_04363, OHNDLNHM_02475, OHNDLNHM_02980